carve_Btheta (inestm28/BioinformaticsDissertation2022): Oxidoreduction of electron transfer metabolites
Organism: an organism or community that the file does not name
4 reactions and 6 genes.
The model file names no subsystems; reactions are grouped by the subsystem or pathway that their identifiers have in BiGG, VMH, KEGG or MetaCyc, so a group may be only a fragment of its pathway.

1. CO2FO
   Carbon monoxide + Oxidized ferredoxin + H2O => CO2 + Reduced ferredoxin + 2 H+  (cytosol)
   Genes: WP_005648604.1 or WP_016269488.1

2. FNRR3
   Oxidized ferredoxin + Hydrogen => Reduced ferredoxin + 2 H+  (cytosol)
   Genes: WP_008763223.1

3. NADH dehydrogenase (ubiquinone-8 & 3.5 protons) (NADH6), EC 1.6.5.3
   4.5 H+ [cytosol] + Nicotinamide adenine dinucleotide - reduced [cytosol] + Ubiquinone-8 [cytosol] => 3.5 H+ [extracellular space] + Nicotinamide adenine dinucleotide [cytosol] + Ubiquinol-8 [cytosol]
   Genes: WP_008766746.1 and WP_008766747.1 and WP_008766748.1

4. Succinyl-coA reductase (NADPH) (SSCOARy), EC 1.2.1.76
   H+ + Nicotinamide adenine dinucleotide phosphate - reduced + Succinyl-CoA <=> Coenzyme A + Nicotinamide adenine dinucleotide phosphate + Succinic semialdehyde  (cytosol)